Phenylalanine metabolism in Stenotrophomonas maltophilia AU12 09
Subsystem of AGORA2 Stenotrophomonas maltophilia AU12 09, a genome-scale metabolic model of Stenotrophomonas maltophilia AU12 09, version 2.01. It holds 20 reactions and 33 genes.

1. L-Arogenate hydro-lyase (AROH), EC 4.2.1.51
   L-Arogenate + proton => Carbon dioxide + Water + L-phenylalanine  (cytosol)
   Genes: WP_005415901.1
   MetaNetX MNXR8552

2. L-Phenylalanine,tetrahydrobiopterin:oxygen oxidoreductase (PHE4MO), EC 1.14.16.1
   O2 + L-phenylalanine + 5,6,7,8-tetrahydrobiopterin => 6,7-dihydrobiopterin + Water + L-tyrosine  (cytosol)
   Genes: C405_RS00790
   MetaNetX MNXR83662

3. Phenylalanine Transaminase (PHETA1), EC 2.6.1.1, 2.6.1.42, 2.6.1.5, 2.6.1.57, 2.6.1.58, 2.6.1.9
   2-Oxoglutarate + L-phenylalanine <=> L-glutamate + keto-phenylpyruvate  (cytosol)
   Genes: (C405_RS13290 and unknown gene) or C405_RS09575 or C405_RS00655
   Rhea 25155; KEGG R00694; MetaNetX MNXR102631

4. 3,4-Dihydroxy-L-phenylalanine:2-oxoglutarate aminotransferase (DHPHEOGAT)
   2 L-dopa + 2 2-Oxoglutarate <=> 2 3-(4-hydroxyphenyl)pyruvate + 2 L-glutamate + O2  (cytosol)
   Genes: WP_005417298.1

5. Phenylpyruvate:Oxygen Oxidoreductase (Hydroxylating, Decarboxylating) (PPOR), EC 1.13.11.27
   O2 + keto-phenylpyruvate => 2-Hydroxyphenylacetate + Carbon dioxide  (cytosol)
   Genes: (C405_RS03700 or WP_005419879.1) or (C405_RS03700 or WP_005419879.1)
   Rhea 31110; KEGG R01372; MetaNetX MNXR103126

6. L-Phenylalanine, Tetrahydrobiopterin:Oxygen Oxidoreductase (4-Hydroxylating) (PHETHPTOX2)
   O2 + L-phenylalanine + 5,6,7,8-tetrahydrobiopterin => 4a-hydroxytetrahydrobiopterin + L-tyrosine  (cytosol)
   Genes: C405_RS00790
   Rhea 15904; KEGG R01518; MetaNetX MNXR102633

7. L-Phenylalanine Carboxy-Lyase (PHYCBOXL), EC 4.1.1.28, 4.1.1.53
   proton + L-phenylalanine => Carbon dioxide + 2-phenylethanamine  (cytosol)
   Genes: WP_005415313.1 or C405_RS18875
   Rhea 19720; KEGG R00699; MetaNetX MNXR102650

8. L-Phenylalanine ammonia-lyase (PhAL)
   L-phenylalanine <=> trans-Cinnamate + Ammonium  (cytosol)
   Genes: WP_005417317.1 or WP_032954644.1 or C405_RS09735

9. 3-deoxy-D-arabino-heptulosonate 7-phosphate synthetase (DDPA), EC 4.1.2.15
   D-Erythrose 4-phosphate + Water + Phosphoenolpyruvate => 2-Dehydro-3-deoxy-D-arabino-heptonate 7-phosphate + hydrogenphosphate  (cytosol)
   Genes: unknown gene and C405_RS04285 and C405_RS18165
   MetaNetX MNXR1486

10. 3-dehydroquinate synthase (DHQS), EC 4.2.3.4
   2-Dehydro-3-deoxy-D-arabino-heptonate 7-phosphate => 3-Dehydroquinate + hydrogenphosphate  (cytosol)
   Genes: C405_RS07345 or WP_005418377.1
   MetaNetX MNXR1594

11. 3-dehydroquinate dehydratase, irreversible (DHQTi), EC 4.2.1.10
   3-Dehydroquinate => 3-Dehydroshikimate + Water  (cytosol)
   Genes: C405_RS04155 or (WP_005419695.1 or K7574_RS01115 or C405_RS01675)
   MetaNetX MNXR55233

12. shikimate dehydrogenase (SHK3Dr), EC 1.1.1.25
   3-Dehydroshikimate + proton + Nicotinamide adenine dinucleotide phosphate - reduced <=> Nicotinamide adenine dinucleotide phosphate + Shikimate  (cytosol)
   Genes: C405_RS03020 or WP_005420177.1
   MetaNetX MNXR55917

13. shikimate kinase (SHKK), EC 2.7.1.71
   ATP + Shikimate => ADP + proton + Shikimate 5-phosphate  (cytosol)
   Genes: C405_RS07350 or WP_005418375.1
   MetaNetX MNXR4842

14. 3-phosphoshikimate 1-carboxyvinyltransferase (PSCVT), EC 2.5.1.19
   Phosphoenolpyruvate + Shikimate 5-phosphate <=> 5-O-(1-Carboxyvinyl)-3-phosphoshikimate + hydrogenphosphate  (cytosol)
   Genes: C405_RS09790
   MetaNetX MNXR4464

15. chorismate synthase (CHORS), EC 4.2.3.5
   5-O-(1-Carboxyvinyl)-3-phosphoshikimate => chorismate + hydrogenphosphate  (cytosol)
   Genes: C405_RS08210 or WP_005417989.1
   MetaNetX MNXR1160

16. chorismate mutase (CHORM), EC 5.4.99.5
   chorismate => Prephenate  (cytosol)
   Genes: WP_005417297.1
   MetaNetX MNXR1159

17. L-arogenate:2-oxoglutarate aminotransferase (LARGNAT), EC 2.6.1.57
   L-Arogenate + Oxaloacetate <=> L-aspartate + Prephenate  (cytosol)
   Genes: C405_RS09575
   MetaNetX MNXR8691

18. prephenate dehydratase (PPNDH), EC 4.2.1.51
   proton + Prephenate => Carbon dioxide + Water + keto-phenylpyruvate  (cytosol)
   Genes: C405_RS09785 or WP_005415901.1
   MetaNetX MNXR4404

19. 2-oxopent-4-enoate hydratase (OP4ENH), EC 4.2.1.80
   Water + 2-Oxopent-4-enoate => 4-Hydroxy-2-oxopentanoate  (cytosol)
   Genes: C405_RS00745 or WP_005421139.1
   MetaNetX MNXR69594

20. Phenolic phosphate Hydrolase (PHEPH)
   Carbon dioxide + Water + Phenylphosphate <=> 4-hydroxybenzoate + 2 proton + hydrogenphosphate  (cytosol)
   Genes: WP_005420719.1